A KEGG organism pathway
Organism: Candidatus Rhabdochlamydia porcellionis (Prokaryotes > Bacteria > Chlamydiota > Rhabdochlamydia)
The steps and any description are KEGG's general ones. This genome's genes are matched to them by orthology.
Only part of this genome's gene assignments is listed here.

[Reaction sequence 1]
1) Phosphoenolpyruvate + D-Erythrose 4-phosphate => 2-Dehydro-3-deoxy-D-arabino-heptonate 7-phosphate. Phosphoenolpyruvate + D-Erythrose 4-phosphate + H2O <=> 2-Dehydro-3-deoxy-D-arabino-heptonate 7-phosphate + Orthophosphate (R01826, EC 2.5.1.54). Catalysed by 3-deoxy-7-phosphoheptulonate synthase: RHAB15C_0000482.
2) 2-Dehydro-3-deoxy-D-arabino-heptonate 7-phosphate => 3-Dehydroquinate. 2-Dehydro-3-deoxy-D-arabino-heptonate 7-phosphate <=> 3-Dehydroquinate + Orthophosphate (R03083, EC 4.2.3.4). Catalysed by 3-dehydroquinate synthase: RHAB15C_0000686.
3) 3-Dehydroquinate => 3-Dehydroshikimate. 3-Dehydroquinate <=> 3-Dehydroshikimate + H2O (R03084, EC 4.2.1.10). Catalysed by 3-dehydroquinate dehydratase / shikimate dehydrogenase: RHAB15C_0000685.
4) 3-Dehydroshikimate => Shikimate. Shikimate + NADP+ <=> 3-Dehydroshikimate + NADPH + H+ (R02413, EC 1.1.1.25). Catalysed by 3-dehydroquinate dehydratase / shikimate dehydrogenase: RHAB15C_0000685.
5) Shikimate => Shikimate 3-phosphate. ATP + Shikimate <=> ADP + Shikimate 3-phosphate (R02412, EC 2.7.1.71). Catalysed by shikimate kinase: RHAB15C_0000688.
6) Shikimate 3-phosphate => 5-O-(1-Carboxyvinyl)-3-phosphoshikimate. Phosphoenolpyruvate + Shikimate 3-phosphate <=> Orthophosphate + 5-O-(1-Carboxyvinyl)-3-phosphoshikimate (R03460, EC 2.5.1.19). Catalysed by 3-phosphoshikimate 1-carboxyvinyltransferase: RHAB15C_0000687.
7) 5-O-(1-Carboxyvinyl)-3-phosphoshikimate => Chorismate. 5-O-(1-Carboxyvinyl)-3-phosphoshikimate <=> Chorismate + Orthophosphate (R01714, EC 4.2.3.5). Catalysed by chorismate synthase: RHAB15C_0000689.

[Reaction sequence 2]
1) Glycerone phosphate <=> D-Glyceraldehyde 3-phosphate. D-Glyceraldehyde 3-phosphate <=> Glycerone phosphate (R01015, EC 5.3.1.1). Catalysed by triosephosphate isomerase (TIM): RHAB15C_0000604.
2) D-Glyceraldehyde 3-phosphate <=> 3-Phospho-D-glyceroyl phosphate. D-Glyceraldehyde 3-phosphate + Orthophosphate + NAD+ <=> 3-Phospho-D-glyceroyl phosphate + NADH + H+ (R01061, EC 1.2.1.12). Catalysed by glyceraldehyde 3-phosphate dehydrogenase (phosphorylating): RHAB15C_0000199.
3) 3-Phospho-D-glyceroyl phosphate <=> 3-Phospho-D-glycerate. ATP + 3-Phospho-D-glycerate <=> ADP + 3-Phospho-D-glyceroyl phosphate (R01512, EC 2.7.2.3). Catalysed by phosphoglycerate kinase: RHAB15C_0000121.
4) 3-Phospho-D-glycerate <=> 2-Phospho-D-glycerate. 2-Phospho-D-glycerate <=> 3-Phospho-D-glycerate (R01518, EC 5.4.2.11). Catalysed by 2,3-bisphosphoglycerate-dependent phosphoglycerate mutase: RHAB15C_0001160.
5) 2-Phospho-D-glycerate <=> Phosphoenolpyruvate. 2-Phospho-D-glycerate <=> Phosphoenolpyruvate + H2O (R00658, EC 4.2.1.11). Catalysed by enolase 1/2/3: RHAB15C_0001285.
6) Phosphoenolpyruvate => Pyruvate. ATP + Pyruvate <=> ADP + Phosphoenolpyruvate (R00200, EC 2.7.1.40). Catalysed by pyruvate kinase: RHAB15C_0000503.

[Reaction sequence 3]
1) D-Fructose 6-phosphate + D-Glyceraldehyde 3-phosphate <=> D-Erythrose 4-phosphate + D-Xylulose 5-phosphate (R01067, EC 2.2.1.1). Catalysed by transketolase: RHAB15C_0000261.
2) D-Erythrose 4-phosphate + D-Fructose 6-phosphate <=> Sedoheptulose 7-phosphate + D-Glyceraldehyde 3-phosphate. Sedoheptulose 7-phosphate + D-Glyceraldehyde 3-phosphate <=> D-Erythrose 4-phosphate + D-Fructose 6-phosphate (R08575, EC 2.2.1.2). Catalysed by transaldolase: RHAB15C_0000465.
3) Sedoheptulose 7-phosphate + D-Glyceraldehyde 3-phosphate <=> D-Ribose 5-phosphate + D-Xylulose 5-phosphate (R01641, EC 2.2.1.1). Catalysed by transketolase: RHAB15C_0000261.
4) D-Xylulose 5-phosphate <=> D-Ribulose 5-phosphate. D-Ribulose 5-phosphate <=> D-Xylulose 5-phosphate (R01529, EC 5.1.3.1). Catalysed by ribulose-phosphate 3-epimerase: RHAB15C_0000928.
5) D-Ribulose 5-phosphate <=> D-Ribose 5-phosphate. D-Ribose 5-phosphate <=> D-Ribulose 5-phosphate (R01056, EC 5.3.1.6). Catalysed by ribose 5-phosphate isomerase A: RHAB15C_0000827.

[Reaction sequence 4]
1) Oxaloacetate + Acetyl-CoA => Citrate. Citrate + CoA <=> Acetyl-CoA + H2O + Oxaloacetate (R00351, EC 2.3.3.1). Catalysed by citrate synthase: RHAB15C_0000901.
2) Citrate => Isocitrate. Citrate <=> cis-Aconitate + H2O (R01325, EC 4.2.1.3). Catalysed by aconitate hydratase A / 2-methylisocitrate dehydratase: RHAB15C_0001027. Then: Isocitrate <=> cis-Aconitate + H2O (R01900, EC 4.2.1.3). Catalysed by aconitate hydratase A / 2-methylisocitrate dehydratase: RHAB15C_0001027. Alternatively: Citrate <=> Isocitrate (R01324, EC 4.2.1.3). Catalysed by aconitate hydratase A / 2-methylisocitrate dehydratase: RHAB15C_0001027.
3) Isocitrate => 2-Oxoglutarate. Isocitrate + NADP+ <=> Oxalosuccinate + NADPH + H+ (R01899, EC 1.1.1.42). Catalysed by isocitrate dehydrogenase: RHAB15C_0001127. Then: Oxalosuccinate <=> 2-Oxoglutarate + CO2 (R00268, EC 1.1.1.42). Catalysed by isocitrate dehydrogenase: RHAB15C_0001127. Alternatively: Isocitrate + NADP+ <=> 2-Oxoglutarate + CO2 + NADPH + H+ (R00267, EC 1.1.1.42). Catalysed by isocitrate dehydrogenase: RHAB15C_0001127.

[Reaction sequence 5 (genes listed for only part of it)]
1) L-Aspartate => 4-Phospho-L-aspartate. ATP + L-Aspartate <=> ADP + 4-Phospho-L-aspartate (R00480, EC 2.7.2.4). Catalysed by aspartate kinase: RHAB15C_0000930.
2) 4-Phospho-L-aspartate => L-Aspartate 4-semialdehyde. L-Aspartate 4-semialdehyde + Orthophosphate + NADP+ <=> 4-Phospho-L-aspartate + NADPH + H+ (R02291, EC 1.2.1.11). Catalysed by aspartate-semialdehyde dehydrogenase: RHAB15C_0001132.
3) L-Aspartate 4-semialdehyde => (2S,4S)-4-Hydroxy-2,3,4,5-tetrahydrodipicolinate. L-Aspartate 4-semialdehyde + Pyruvate <=> (2S,4S)-4-Hydroxy-2,3,4,5-tetrahydrodipicolinate + H2O (R10147, EC 4.3.3.7). Catalysed by 4-hydroxy-tetrahydrodipicolinate synthase: RHAB15C_0000012.
4) (2S,4S)-4-Hydroxy-2,3,4,5-tetrahydrodipicolinate => 2,3,4,5-Tetrahydrodipicolinate. 2,3,4,5-Tetrahydrodipicolinate + NAD+ + H2O <=> (2S,4S)-4-Hydroxy-2,3,4,5-tetrahydrodipicolinate + NADH + H+ (R04198, EC 1.17.1.8). Catalysed by 4-hydroxy-tetrahydrodipicolinate reductase: RHAB15C_0001070. Alternatively: 2,3,4,5-Tetrahydrodipicolinate + NADP+ + H2O <=> (2S,4S)-4-Hydroxy-2,3,4,5-tetrahydrodipicolinate + NADPH + H+ (R04199, EC 1.17.1.8). Catalysed by 4-hydroxy-tetrahydrodipicolinate reductase: RHAB15C_0001070.
5) 2,3,4,5-Tetrahydrodipicolinate => LL-2,6-Diaminoheptanedioate. LL-2,6-Diaminoheptanedioate + 2-Oxoglutarate <=> 2,3,4,5-Tetrahydrodipicolinate + L-Glutamate + H2O (R07613, EC 2.6.1.83). Catalysed by LL-diaminopimelate aminotransferase: RHAB15C_0000273.
6) LL-2,6-Diaminoheptanedioate <=> meso-2,6-Diaminoheptanedioate (R02735, EC 5.1.1.7). Catalysed by diaminopimelate epimerase: RHAB15C_0000224.
7) meso-2,6-Diaminoheptanedioate => L-Lysine. Reaction R00451.

[Further reactions]
- 3-Methyl-2-oxobutanoic acid <=> L-Valine. L-Valine + 2-Oxoglutarate <=> 3-Methyl-2-oxobutanoic acid + L-Glutamate (R01214, EC 2.6.1.42). Catalysed by branched-chain amino acid aminotransferase: RHAB15C_0001116.
- (S)-3-Methyl-2-oxopentanoic acid <=> L-Isoleucine. L-Isoleucine + 2-Oxoglutarate <=> (S)-3-Methyl-2-oxopentanoic acid + L-Glutamate (R02199, EC 2.6.1.42). Catalysed by branched-chain amino acid aminotransferase: RHAB15C_0001116.
- L-Methionine => S-Adenosyl-L-methionine. Orthophosphate + Diphosphate + S-Adenosyl-L-methionine <=> ATP + L-Methionine + H2O (R00177, EC 2.5.1.6). Catalysed by S-adenosylmethionine synthetase: RHAB15C_0000278.
- L-Arginine => L-Ornithine + Urea. L-Arginine + H2O <=> L-Ornithine + Urea (R00551, EC 3.5.3.1). Catalysed by arginase: RHAB15C_0000330.
- D-Fructose 1,6-bisphosphate <=> D-Glyceraldehyde 3-phosphate. D-Fructose 1,6-bisphosphate <=> Glycerone phosphate + D-Glyceraldehyde 3-phosphate (R01068, EC 4.1.2.13). Catalysed by fructose-bisphosphate aldolase, class I: RHAB15C_0000721.
- Phenylpyruvate => L-Phenylalanine. L-Phenylalanine + 2-Oxoglutarate <=> Phenylpyruvate + L-Glutamate (R00694, EC 2.6.1.57). Catalysed by aromatic-amino-acid transaminase: RHAB15C_0000038.
- 3-(4-Hydroxyphenyl)pyruvate => L-Tyrosine. L-Tyrosine + 2-Oxoglutarate <=> 3-(4-Hydroxyphenyl)pyruvate + L-Glutamate (R00734, EC 2.6.1.57). Catalysed by aromatic-amino-acid transaminase: RHAB15C_0000038.
- Prephenate => L-Arogenate. Oxaloacetate + L-Arogenate <=> L-Aspartate + Prephenate (R01731, EC 2.6.1.57). Catalysed by aromatic-amino-acid transaminase: RHAB15C_0000038.
- D-Ribose 5-phosphate => 5-Phospho-alpha-D-ribose 1-diphosphate. ATP + D-Ribose 5-phosphate <=> AMP + 5-Phospho-alpha-D-ribose 1-diphosphate (R01049, EC 2.7.6.1). Catalysed by ribose-phosphate pyrophosphokinase: RHAB15C_0000972.
- Glycine <=> L-Serine. 5,10-Methylenetetrahydrofolate + Glycine + H2O <=> Tetrahydrofolate + L-Serine (R00945, EC 2.1.2.1). Catalysed by glycine hydroxymethyltransferase: RHAB15C_0000222.
- L-Leucine <=> 4-Methyl-2-oxopentanoate. L-Leucine + 2-Oxoglutarate <=> 4-Methyl-2-oxopentanoate + L-Glutamate (R01090, EC 2.6.1.42). Catalysed by branched-chain amino acid aminotransferase: RHAB15C_0001116.

Name of this pathway: Biosynthesis of amino acids - Candidatus Rhabdochlamydia porcellionis
KEGG pathway rpor01230
Class: Pathway map

[Modules complete in this genome]
- Shikimate pathway, phosphoenolpyruvate + erythrose-4P => chorismate (M00022)
- Citrate cycle, first carbon oxidation, oxaloacetate => 2-oxoglutarate (M00010)
- Glycolysis, core module involving three-carbon compounds (M00002)
- PRPP biosynthesis, ribose-5P => PRPP (M00005)
- Pentose phosphate pathway, non-oxidative phase, fructose-6P => ribose-5P (M00007)
